Oxidative Phosphorylation in an organism or community that the file does not name
Subsystem of Automatically generated model for Zebrafish-Liver-wt - Zebrafish-Liver-wt (SimonLammmm/ad-pd-retinoid), a genome-scale metabolic model of an organism or community that the file does not name. It holds 9 reactions.
The model file names no subsystems; reactions are grouped by the subsystem or pathway that their identifiers have in BiGG, VMH, KEGG or MetaCyc, so a group may be only a fragment of its pathway.

1. NADPH:oxidized-thioredoxin oxidoreductase [cytosol], EC 1.8.1.9
   NADPH + H+ + Oxidized thioredoxin -> NADP+ + Reduced thioredoxin  (cytoplasm)

2. Complex II reaction for respiratory chain [mitochondria], EC 1.5.5.1
   Ubiquinone + FADH2 -> FAD + Ubiquinol  (mitochondrial matrix)

3. inorganic diphosphatase [mitochondria], EC 3.6.1.1
   H2O + Diphosphate -> 2 Phosphate + H+  (mitochondrial matrix)

4. NADH dehydrogenase [mitochondria], EC 1.6.99.3
   NADH [mitochondrial matrix] + 5 H+ [mitochondrial matrix] + Ubiquinone [mitochondrial matrix] -> NAD+ [mitochondrial matrix] + 4 H+ [mitochondrial intermembrane space] + Ubiquinol [mitochondrial matrix]

5. ATP synthase (four protons for one ATP) [mitochondria], EC 3.6.3.14
   ADP [mitochondrial matrix] + Phosphate [mitochondrial matrix] + 4 H+ [mitochondrial intermembrane space] -> H2O [mitochondrial matrix] + ATP [mitochondrial matrix] + 3 H+ [mitochondrial matrix]

6. sn-Glycerol-3-phosphate:(acceptor) 2-oxidoreductase Glycerophospholipid metabolism [mitochondria], EC 1.1.5.3
   Glycerol 3-phosphate [cytoplasm] + Ubiquinone [mitochondrial matrix] -> Dihydroxyacetone phosphate [cytoplasm] + Ubiquinol [mitochondrial matrix]

7. cytochrome c oxidase, mitochondrial Complex IV [mitochondria], EC 1.9.3.1
   O2 [mitochondrial matrix] + 8 H+ [mitochondrial matrix] + 4 Ferrocytochrome C [mitochondrial inner membrane] -> 2 H2O [mitochondrial matrix] + 4 H+ [mitochondrial intermembrane space] + 4 Ferricytochrome c [mitochondrial inner membrane]

8. ubiquinol-6 cytochrome c reductase, Complex III [mitochondria], EC 1.10.2.2
   2 H+ [mitochondrial matrix] + 2 Ferricytochrome c [mitochondrial inner membrane] + Ubiquinol [mitochondrial matrix] -> 4 H+ [mitochondrial intermembrane space] + 2 Ferrocytochrome C [mitochondrial inner membrane] + Ubiquinone [mitochondrial matrix]

9. cytochrome c oxidase, mitochondrial Complex IV [mitochondria], EC 1.10.2.2
   O2 [mitochondrial matrix] + 7.92 H+ [mitochondrial matrix] + 4 Ferrocytochrome C [mitochondrial inner membrane] -> 1.96 H2O [mitochondrial matrix] + 4 H+ [mitochondrial intermembrane space] + 4 Ferricytochrome c [mitochondrial inner membrane] + 0.02 Superoxide anion [mitochondrial matrix]